One subsystem of BV (cumbof/muODE), a genome-scale metabolic model of an organism or community that the file does not name: 3 reactions and 1 gene.

reaction | equation | compartment | EC | gene rule | PMID
3-oxoadipate:NAD+ oxidoreductase | H+ + NADH + Maleylacetate -> NAD + 3-Oxoadipate | cytosol | 1.3.1.32 | CP000139_1_1821 | -
3-oxoadipate:NADP+ oxidoreductase | H+ + NADPH + Maleylacetate -> NADP + 3-Oxoadipate | cytosol | 1.3.1.32 | CP000139_1_1821 | -
maleylacetate reductase | H+ + NADH + 5-Methylmaleylacetate -> NAD + 2-Methyl-3-oxoadipate | cytosol | 1.3.1.32 | CP000139_1_1821 | -

Subsystem: gamma-resorcylate degradation I